Nicotinate and nicotinamide metabolism in an organism or community that the file does not name
Subsystem of SR_LR (itsamit/BovineGut), a genome-scale metabolic model of an organism or community that the file does not name. It holds 27 reactions and 26 genes.
The model file names no subsystems; reactions are grouped by the subsystem or pathway that their identifiers have in BiGG, VMH, KEGG or MetaCyc, so a group may be only a fragment of its pathway.

1. ATP:NAD+ 2'-phosphotransferase (rxn00077_c0sr), EC 2.7.1.23
   ATP + NAD <-> NADP + ADP + H+  (c0sr)
   Genes: fig|6666666.1104745.peg.518

2. 2,6-dihydroxypseudooxynicotinehydrolase (rxn07346_c0sr), EC 3.7.1.-, 3.7.1.19
   2,6-Dihydroxypseudooxynicotine + H2O <-> 2,6-Dihydroxypyridine + 4-Methylaminobutyrate + H+  (c0sr)
   Genes: fig|6666666.1104745.peg.1707

3. L-aspartate:oxygen oxidoreductase (rxn00338_c0sr), EC 1.4.3.16
   O2 + L-Aspartate -> Iminoaspartate  (c0sr)

4. glycerone phosphate:iminosuccinate alkyltransferase (cyclizing) (rxn02988_c0sr), EC 2.5.1.72
   2 H2O + Phosphate + H+ + Quinolinate <-> Glycerone-phosphate + Iminoaspartate  (c0sr)

5. NAD+ phosphohydrolase (rxn00076_c0sr), EC 3.6.1.22, 3.6.1.9
   H2O + NAD -> AMP + 2 H+ + Nicotinamide ribonucleotide  (c0sr)

6. Nicotinamide ribonucleotide phosphohydrolase (rxn01670_c0sr), EC 3.1.3.5
   H2O + Nicotinamide ribonucleotide <-> N-Ribosylnicotinamide + Phosphate  (c0sr)
   Genes: fig|6666666.1104745.peg.1240

7. N-Ribosylnicotinamide:orthophosphate ribosyltransferase (rxn01646_c0sr), EC 2.4.2.1
   Phosphate + N-Ribosylnicotinamide -> H+ + Nicotinamide + Ribose 1-phosphate  (c0sr)
   Genes: fig|6666666.1104745.peg.1167 or fig|6666666.1104745.peg.2953

8. Nicotinamide amidohydrolase (rxn00938_c0sr), EC 3.5.1.19, 3.5.1.4
   Nicotinamide + H2O -> Niacin + NH3  (c0sr)
   Genes: fig|6666666.1104745.peg.2492 or fig|6666666.1104745.peg.2776 or fig|6666666.1104745.peg.328

9. Nicotinate D-ribonucleoside:orthophosphate ribosyltransferase (rxn01647_c0sr), EC 2.4.2.1
   Phosphate + Nicotinate D-ribonucleoside <-> H+ + Niacin + Ribose 1-phosphate  (c0sr)
   Genes: fig|6666666.1104745.peg.1167

10. Nicotinate D ribonucleotide diphosphate phosphoribosyltransferase (rxn01265_c0sr), EC 2.4.2.11
   PPi + Nicotinate ribonucleotide <-> PRPP + Niacin  (c0sr)
   Genes: fig|6666666.1104745.peg.1015 or fig|6666666.1104745.peg.2775

11. Nicotinate nucleotide pyrophosphate phosphoribosyltransferase carboxylating (rxn02402_c0sr), EC 2.4.2.19
   Quinolinate + H+ + PRPP -> CO2 + PPi + Nicotinate ribonucleotide  (c0sr)
   Genes: fig|6666666.1104745.peg.2648

12. Nicotinate D-ribonucleotide phosphohydrolase (rxn02400_c0sr), EC 3.1.3.5
   Nicotinate ribonucleotide + H2O -> Nicotinate D-ribonucleoside + Phosphate  (c0sr)
   Genes: fig|6666666.1104745.peg.1240

13. ATP:nicotinamide-nucleotide adenylyltransferase (rxn02155_c0sr), EC 2.7.7.1, 2.7.7.18
   ATP + Nicotinate ribonucleotide <-> PPi + Deamido-NAD  (c0sr)
   Genes: fig|6666666.1104745.peg.1216 or fig|6666666.1104745.peg.1216

14. Deamido-NAD+:L-glutamine amido-ligase (AMP-forming) (rxn00190_c0sr), EC 6.3.5.1
   Deamido-NAD + H2O + ATP + L-Glutamine -> NAD + PPi + AMP + L-Glutamate + 2 H+  (c0sr)
   Genes: fig|6666666.1104745.peg.362

15. deamido NAD plus ammonia ligase AMP forming (rxn00138_c0sr), EC 6.3.1.5, 6.3.5.1
   ATP + NH3 + Deamido-NAD -> NAD + PPi + AMP + 2 H+  (c0sr)
   Genes: fig|6666666.1104745.peg.2774 or fig|6666666.1104745.peg.362

16. ATP:N-ribosylnicotinamide 5'-phosphotransferase (rxn01671_c0sr), EC 2.7.1.22
   ATP + N-Ribosylnicotinamide <-> ADP + H+ + Nicotinamide ribonucleotide  (c0sr)
   Genes: fig|6666666.1104745.peg.397

17. ATP:nicotinamide-nucleotide adenylyltransferase (rxn00105_c0sr), EC 2.7.7.1, 2.7.7.18
   ATP + Nicotinamide ribonucleotide <-> NAD + PPi  (c0sr)
   Genes: fig|6666666.1104745.peg.1216

18. Nicotinamide amidohydrolase (rxn00938_c0lr), EC 3.5.1.19, 3.5.1.4
   Nicotinamide + H2O -> Niacin + NH3  (c0lr)
   Genes: fig|6666666.1104740.peg.1565

19. Nicotinate D ribonucleotide diphosphate phosphoribosyltransferase (rxn01265_c0lr), EC 2.4.2.11
   PPi + Nicotinate ribonucleotide <-> PRPP + Niacin  (c0lr)
   Genes: fig|6666666.1104740.peg.1708

20. Nicotinate nucleotide pyrophosphate phosphoribosyltransferase carboxylating (rxn02402_c0lr), EC 2.4.2.19
   H+ + PRPP + Quinolinate -> Nicotinate ribonucleotide + CO2 + PPi  (c0lr)
   Genes: fig|6666666.1104740.peg.1345 or fig|6666666.1104740.peg.753 or fig|6666666.1104740.peg.1192

21. ATP:nicotinamide-nucleotide adenylyltransferase (rxn02155_c0lr), EC 2.7.7.1, 2.7.7.18
   ATP + Nicotinate ribonucleotide <-> Deamido-NAD + PPi  (c0lr)
   Genes: fig|6666666.1104740.peg.1073 or fig|6666666.1104740.peg.1073

22. deamido NAD plus ammonia ligase AMP forming (rxn00138_c0lr), EC 6.3.1.5, 6.3.5.1
   ATP + NH3 + Deamido-NAD -> NAD + PPi + AMP + 2 H+  (c0lr)
   Genes: fig|6666666.1104740.peg.487

23. ATP:N-ribosylnicotinamide 5'-phosphotransferase (rxn01671_c0lr), EC 2.7.1.22
   N-Ribosylnicotinamide + ATP <-> ADP + H+ + Nicotinamide ribonucleotide  (c0lr)
   Genes: fig|6666666.1104740.peg.1143

24. ATP:nicotinamide-nucleotide adenylyltransferase (rxn00105_c0lr), EC 2.7.7.1, 2.7.7.18
   Nicotinamide ribonucleotide + ATP <-> NAD + PPi  (c0lr)
   Genes: fig|6666666.1104740.peg.1073

25. ATP:NAD+ 2'-phosphotransferase (rxn00077_c0lr), EC 2.7.1.23
   ATP + NAD <-> NADP + ADP + H+  (c0lr)
   Genes: fig|6666666.1104740.peg.1948

26. L aspartate oxygen oxidoreductase (rxn00338_c0lr), EC 1.4.3.16
   O2 + L-Aspartate -> H2O2 + H+ + Iminoaspartate  (c0lr)
   Genes: fig|6666666.1104740.peg.754

27. glycerone phosphate iminosuccinate alkyltransferase cyclizing (rxn02988_c0lr), EC 2.5.1.72
   Glycerone-phosphate + Iminoaspartate -> Quinolinate + 2 H2O + Phosphate  (c0lr)
   Genes: fig|6666666.1104740.peg.755